A KEGG organism pathway
Organism: Sphingobium sp. YBL2 (Prokaryotes > Bacteria > Alphaproteobacteria > Sphingobium)
Genes are placed on KEGG's reference pathway by orthology. The organism may not use every step.
Only part of this genome's gene assignments is listed here.

Reaction sequence 1 (genes listed for only part of it):
1. Tetrahydrofolate <=> 5,10-Methylenetetrahydrofolate. 5,10-Methylenetetrahydrofolate + Glycine + H2O <=> Tetrahydrofolate + L-Serine (R00945, EC 2.1.2.1). Catalysed by glycine hydroxymethyltransferase: glyA (TZ53_17200).
2. 5,10-Methylenetetrahydrofolate <=> 5,10-Methenyltetrahydrofolate. 5,10-Methylenetetrahydrofolate + NADP+ <=> 5,10-Methenyltetrahydrofolate + NADPH (R01220, EC 1.5.1.5). Catalysed by methylenetetrahydrofolate dehydrogenase (NADP+) / methenyltetrahydrofolate cyclohydrolase: TZ53_12030.
3. 5,10-Methenyltetrahydrofolate <=> 10-Formyltetrahydrofolate. 5,10-Methenyltetrahydrofolate + H2O <=> 10-Formyltetrahydrofolate + H+ (R01655, EC 3.5.4.9). Catalysed by methylenetetrahydrofolate dehydrogenase (NADP+) / methenyltetrahydrofolate cyclohydrolase: TZ53_12030.
4. 10-Formyltetrahydrofolate <=> Tetrahydrofolate. Reaction R00943.

Reaction sequence 2 (genes listed for only part of it):
1. L-Methionine => S-Adenosyl-L-methionine. Orthophosphate + Diphosphate + S-Adenosyl-L-methionine <=> ATP + L-Methionine + H2O (R00177, EC 2.5.1.6). Catalysed by S-adenosylmethionine synthetase: TZ53_21160.
2. S-Adenosyl-L-methionine => S-Adenosyl-L-homocysteine. S-Adenosyl-L-methionine + DNA cytosine <=> S-Adenosyl-L-homocysteine + 5-Methylcytosine in DNA (R04858, EC 2.1.1.37). Catalysed by DNA (cytosine-5)-methyltransferase 1: TZ53_13160, TZ53_25460.
3. S-Adenosyl-L-homocysteine => L-Homocysteine. S-Adenosyl-L-homocysteine + H2O <=> Adenosine + L-Homocysteine (R00192, EC 3.13.2.1). Catalysed by adenosylhomocysteinase: TZ53_18905.
4. L-Serine + L-Homocysteine => L-Cystathionine. Reaction R01290.

Further reactions:
* 5-Methyltetrahydrofolate <=> Tetrahydrofolate. 5-Methyltetrahydrofolate + L-Homocysteine <=> Tetrahydrofolate + L-Methionine (R00946, EC 2.1.1.13). Catalysed by 5-methyltetrahydrofolate--homocysteine methyltransferase: TZ53_01510, TZ53_01515.
* Tetrahydrofolate <=> 5,10-Methylenetetrahydrofolate. [Protein]-S8-aminomethyldihydrolipoyllysine + Tetrahydrofolate <=> Dihydrolipoylprotein + 5,10-Methylenetetrahydrofolate + Ammonia (R04125, EC 2.1.2.10). Catalysed by glycine cleavage system T protein (aminomethyltransferase): TZ53_00870.
* 5,10-Methylenetetrahydrofolate <=> Dihydrofolate. dUMP + 5,10-Methylenetetrahydrofolate <=> Dihydrofolate + dTMP (R02101, EC 2.1.1.45). Catalysed by thymidylate synthase: TZ53_20735.
* Dihydrofolate <=> Tetrahydrofolate. Tetrahydrofolate + NAD+ <=> Dihydrofolate + NADH + H+ (R00936, EC 1.5.1.3). Catalysed by dihydrofolate reductase: TZ53_20240.
* Dihydrofolate <=> Tetrahydrofolate. Tetrahydrofolate + NADP+ <=> Dihydrofolate + NADPH + H+ (R00939, EC 1.5.1.3). Catalysed by dihydrofolate reductase: TZ53_20240.
* 5,10-Methylenetetrahydrofolate => 5-Methyltetrahydrofolate. 5-Methyltetrahydrofolate + NAD+ <=> 5,10-Methylenetetrahydrofolate + NADH + H+ (R07168, EC 1.5.1.54). Catalysed by methylenetetrahydrofolate reductase (NADH): TZ53_01505.
* 5,10-Methenyltetrahydrofolate => Folinic acid. Folinic acid <=> 5,10-Methenyltetrahydrofolate + H2O (R02300, EC 2.1.2.10). Catalysed by glycine cleavage system T protein (aminomethyltransferase): TZ53_00870.
* Folinic acid => 5,10-Methenyltetrahydrofolate. ATP + Folinic acid + H+ <=> ADP + Orthophosphate + 5,10-Methenyltetrahydrofolate (R02301, EC 6.3.3.2). Catalysed by 5-formyltetrahydrofolate cyclo-ligase: TZ53_20660.
* 5,10-Methenyltetrahydrofolate => Tetrahydrofolate. 5'-Phosphoribosylglycinamide + 5,10-Methenyltetrahydrofolate + H2O <=> 5'-Phosphoribosyl-N-formylglycinamide + Tetrahydrofolate (R04326, EC 2.1.2.2). Catalysed by phosphoribosylglycinamide formyltransferase 1: TZ53_01545.
* 10-Formyltetrahydrofolate => Tetrahydrofolate. 10-Formyltetrahydrofolate + H2O <=> Formate + Tetrahydrofolate (R00944, EC 3.5.1.10). Catalysed by formyltetrahydrofolate deformylase: TZ53_16560.
* 10-Formyltetrahydrofolate <=> Tetrahydrofolate. 10-Formyltetrahydrofolate + 5'-Phosphoribosylglycinamide <=> Tetrahydrofolate + 5'-Phosphoribosyl-N-formylglycinamide (R04325, EC 2.1.2.2). Catalysed by phosphoribosylglycinamide formyltransferase 1: TZ53_01545.
* 10-Formyltetrahydrofolate <=> Tetrahydrofolate. 10-Formyltetrahydrofolate + 1-(5'-Phosphoribosyl)-5-amino-4-imidazolecarboxamide <=> Tetrahydrofolate + 1-(5'-Phosphoribosyl)-5-formamido-4-imidazolecarboxamide (R04560, EC 2.1.2.3). Catalysed by phosphoribosylaminoimidazolecarboxamide formyltransferase / IMP cyclohydrolase: purH (TZ53_10305).
* Folate => Tetrahydrofolate. Tetrahydrofolate + 2 NAD+ <=> Folate + 2 NADH + 2 H+ (R00937, EC 1.5.1.3). Catalysed by dihydrofolate reductase: TZ53_20240.
* Folate => Tetrahydrofolate. Tetrahydrofolate + 2 NADP+ <=> Folate + 2 NADPH + 2 H+ (R00940, EC 1.5.1.3). Catalysed by dihydrofolate reductase: TZ53_20240.
* Folate <=> Dihydrofolate. Dihydrofolate + NAD+ <=> Folate + NADH + H+ (R02235, EC 1.5.1.3). Catalysed by dihydrofolate reductase: TZ53_20240.
* Folate <=> Dihydrofolate. Dihydrofolate + NADP+ <=> Folate + NADPH + H+ (R02236, EC 1.5.1.3). Catalysed by dihydrofolate reductase: TZ53_20240.

Other genes on the map:
* TZ53_00860: glycine dehydrogenase [K00282; EC 1.4.4.2]
* TZ53_00855: glycine dehydrogenase [K00283; EC 1.4.4.2]
* TZ53_14875: dihydrolipoamide dehydrogenase [K00382; EC 1.8.1.4]
* TZ53_19885: dihydrolipoamide dehydrogenase [K00382; EC 1.8.1.4]
* TZ53_00865: glycine cleavage system H protein [K02437]

The pathway described above: One carbon pool by folate - Sphingobium sp. YBL2
KEGG pathway syb00670
Class: Metabolism > Metabolism of cofactors and vitamins

Modules complete in this genome:
* Glycine cleavage system (M00621)
